ModelinRefCondition_fgam (SystemsBioinformatics/cbmpy), a genome-scale metabolic model of an organism or community that the file does not name: subsystems with one or two reactions
The model file names no subsystems; reactions are grouped by the subsystem or pathway that their identifiers have in BiGG, VMH, KEGG or MetaCyc, so a group may be only a fragment of its pathway.

Nucleotide Metabolism
- ATP + Ammonium + UTP -> ADP + 2 H+ + Phosphate + CTP in the cytosol. CTP synthase (NH3) (EC 6.3.4.2), no gene assigned.

Peptidoglycan biosynthesis
- Undecaprenyl-diphospho-N-acetylmuramoyl-(N-acetylglucosamine)-L-ala-D-glu-meso-2,6-diaminopimeloyl-D-ala-D-ala -> H+ + Peptidoglycan subunit of Synechocystis sp. PCC8603 + Undecaprenyl diphosphate in the cytosol. Peptidoglycan subunit synthesis Synechocystis sp. PCC6803, no gene assigned.
- Peptidoglycan subunit of Synechocystis sp. PCC8603 [cytosol] -> Peptidoglycan subunit of Synechocystis sp. PCC8603 [periplasm]. Flypase, no gene assigned.

Vitamin B6 metabolism
- O2 + Pyridoxine <-> Hydrogen peroxide + Pyridoxal in the cytosol. pyridoxine oxidase (EC 1.1.3.12, 1.4.3.5), no gene assigned.
- O2 + Pyridoxine 5'-phosphate <-> Hydrogen peroxide + Pyridoxal 5'-phosphate in the cytosol. pyridoxine 5'-phosphate oxidase, no gene assigned.

Butanoate metabolism
- H2O + Nicotinamide adenine dinucleotide phosphate + Succinic semialdehyde <-> 2 H+ + Nicotinamide adenine dinucleotide phosphate - reduced + Succinate in the cytosol. succinate-semialdehyde dehydrogenase (NADP) reversible, no gene assigned.
- CO2 + H2O <-> H+ + Bicarbonate in the cytosol. HCO3 equilibration reaction (EC 4.2.1.1), no gene assigned.

Glyoxylate Metabolism
- ATP + (R)-Glycerate -> ADP + H+ + 3-Phospho-D-glycerate in the cytosol. glycerate kinase (EC 2.7.1.31), no gene assigned.
- H+ + 2 Glyoxylate -> CO2 + 2-Hydroxy-3-oxopropanoate in the cytosol. glyoxalate carboligase (EC 4.1.1.47), no gene assigned.

Cofactor biosynthesis: Vitamin B12
- H2O + S-Adenosyl-L-methionine + Precorrin 5 -> H+ + Acetate + S-Adenosyl-L-homocysteine + Precorrin 6A in the cytosol. Precorrin 5 <=> Precorrin 6X (EC 2.1.1.152), no gene assigned.
- H+ + Precorrin 8 -> Hydrogenobyrinate in the cytosol. precorrin-8X methylmutase (EC 5.4.99.61), no gene assigned.

Tetrahydrobiopterin
- 2-Amino-4-hydroxy-6-(erythro-1,2,3-trihydroxypropyl)dihydropteridine triphosphate -> Inorganic triphosphate + 6-Pyruvoyl-5,6,7,8-tetrahydropterin in the cytosol. 6-pyruvoyltetrahydropterin synthase (EC 4.2.3.12), no gene assigned.

ROS Detoxification
- 2 Hydrogen peroxide -> O2 + 2 H2O in the cytosol. catalase (EC 1.11.1.21, 1.11.1.6), no gene assigned.

Heme Degradation
- 5 H+ + 3 O2 + 3 Nicotinamide adenine dinucleotide phosphate - reduced + Protoheme -> 3 H2O + 3 Nicotinamide adenine dinucleotide phosphate + Biliverdin + Fe2+ + Carbon monoxide in the cytosol. Heme oxygenase 1 (EC 1.14.99.3), no gene assigned.
- H+ + Nicotinamide adenine dinucleotide phosphate - reduced + Biliverdin -> Nicotinamide adenine dinucleotide phosphate + Bilirubin in the cytosol. Nad(p)h biliverdin reductase (EC 1.3.1.24), no gene assigned.

PHB byosynthesis
- H+ + Nicotinamide adenine dinucleotide phosphate - reduced + Acetoacetyl-CoA -> Nicotinamide adenine dinucleotide phosphate + (R)-3-Hydroxybutyryl-CoA in the cytosol. acetoacetyl CoA reductase (EC 1.1.1.36), no gene assigned.
- (R)-3-Hydroxybutyryl-CoA + Growing PHB granule -> Coenzyme A + PHB granule in the cytosol. PHB synthetasa, no gene assigned.

Respiration
- ATP + Diphosphate <-> ADP + Inorganic triphosphate in the cytosol. polyphosphate kinase, no gene assigned.

Carbon fixation
- O2 + D-Ribulose 1,5-bisphosphate -> 2 H+ + 3-Phospho-D-glycerate + 2-Phosphoglycolate in the cytosol. Ribulose-bisphosphate carboxylase (EC 1.13.11, 4.1.1.39), no gene assigned.

TCA cycle
- Nicotinamide adenine dinucleotide + Dihydrolipoamide <-> H+ + Nicotinamide adenine dinucleotide - reduced + Lipoamide in the cytosol. Pyruvate dehydrogenase (dihydrolipoamide dehydrogenase) reversible (EC 1.8.1, 1.8.1.4), no gene assigned.

Amino Acid Metabolism
- Nicotinamide adenine dinucleotide + H2O + L-Glutamate 5-semialdehyde -> 2 H+ + Nicotinamide adenine dinucleotide - reduced + L-Glutamate in the cytosol. puta3 (EC 1.2.1.88, 1.5.1.12), no gene assigned.

Sulfur Cysteine and methionine metabolism
- 8 H+ + 6 Reduced ferredoxin + Sulfite -> 3 H2O + 6 Oxidized ferredoxin + Hydrogen sulfide in the cytosol. ferredoxin-sulfite reductase (EC 1.8.7.1), no gene assigned.

Nucleotides
- ATP + dIDP <-> ADP + dITP in the cytosol. nucleoside-diphosphate kinase (ATP_dIDP) (EC 2.7.4.6), no gene assigned.
- ATP + H+ + Sulfate -> Diphosphate + Adenosine 5'-phosphosulfate in the cytosol. sulfate adenylyltransferase (EC 2.7.7.4), no gene assigned.

cyanophycin metabolism
- 2 H2O + Cyanophycin (multi-Larginyl-poli [L--aspartic acid]) polimer (n+2) -> L-Aspartate + L-Arginine + Cyanophycin (multi-Larginyl-poli [L--aspartic acid]) polimer (n) in the cytosol. Cyanophycinase, no gene assigned.
- 2 ATP + L-Aspartate + L-Arginine + Cyanophycin (multi-Larginyl-poli [L--aspartic acid]) polimer (n) -> 2 ADP + 2 H+ + 2 Phosphate + Cyanophycin (multi-Larginyl-poli [L--aspartic acid]) polimer (n+2) in the cytosol. Cyanophycin sinthetase, no gene assigned.

Central Metabolism
- Flavin adenine dinucleotide oxidized [cytosol] + Glycerol 3-phosphate [cytosol] -> Dihydroxyacetone phosphate [cytosol] + FADH2 [extracellular space]. glycerol-3-phosphate dehydrogenase (FAD) (EC 1.1.5.3, 1.1.99.5), no gene assigned.
- CO2 + H2O + D-Ribulose 1,5-bisphosphate -> 2 H+ + 2 3-Phospho-D-glycerate in the cytosol. ribulose-bisphosphate carboxylase (EC 4.1.1.39), no gene assigned.

Steroid biosynthesis
- Squalene -> Diploptene in the cytosol. squalene mutase (cyclizing) (EC 5.4.99.17), no gene assigned.
- H2O + Squalene -> Diplopterol in the cytosol. squalene mutase (cyclizing) (EC 4.2.1.129), no gene assigned.

Purine metabolism
- ATP + IDP <-> ADP + ITP in the cytosol. nucleoside-diphosphate kinase (ATP_IDP) (EC 2.7.4.6), no gene assigned.
- Diphosphate + 5-Amino-1-(5-Phospho-D-ribosyl)imidazole-4-carboxamide <-> 5-Phospho-alpha-D-ribose 1-diphosphate + C04051 in the cytosol. adenine phosphoribosyltransferase (EC 2.4.2.7), no gene assigned.

Sterol Metabolism
- H+ + Nicotinamide adenine dinucleotide phosphate - reduced + 2 Farnesyl diphosphate -> Nicotinamide adenine dinucleotide phosphate + 2 Diphosphate + Squalene in the cytosol. Squalene synthase (EC 2.5.1.21), no gene assigned.

beta-Alanine metabolism
- Nicotinamide adenine dinucleotide + H2O + beta-Aminopropion aldehyde -> 2 H+ + Nicotinamide adenine dinucleotide - reduced + beta-Alanine in the cytosol. beta-Aminopropion aldehyde_NAD+ oxidoreductase, no gene assigned.

Pyridoxine Metabolism
- 0.5 O2 + 2 H2O + Ammonium + Pyridoxal <-> 2 Hydrogen peroxide + Pyridoxamine in the cytosol. pyridoxal oxidase (EC 1.4.3.5), no gene assigned.

NAD Metabolism
- H+ + 5-Phospho-alpha-D-ribose 1-diphosphate + Nicotinamide -> Diphosphate + NMN in the cytosol. NMN synthetase (EC 2.4.2.12), no gene assigned.
- ATP + H2O + L-Glutamine + Deamino-NAD+ -> H+ + Nicotinamide adenine dinucleotide + Diphosphate + L-Glutamate + AMP in the cytosol. NAD synthase (glutamine-hydrolysing) (EC 6.3.5.1), no gene assigned.

Pyrimidine metabolism
- H+ + Phosphoenolpyruvate + IDP -> Pyruvate + ITP in the cytosol. pyruvate kinase(5) (EC 2.7.1.40), no gene assigned.
- H+ + H2O + CTP -> Ammonium + UTP in the cytosol. dCTP deaminase (EC 3.5.4.13), no gene assigned.

Hydrogen production
- H+ + Nicotinamide adenine dinucleotide phosphate - reduced <-> Nicotinamide adenine dinucleotide phosphate + H2 in the cytosol. Bidirectional [NiFe] Hydrogenase (EC 1.12.1.3, 1.12.1.5), no gene assigned.

Gluconeogenesis
- H+ + Pyruvate + Lipoamide -> CO2 + S-Acetyldihydrolipoamide in the cytosol. pyruvate dehydrogenase (lipoamide) (EC 1.2.4.1), no gene assigned.
- Coenzyme A + S-Acetyldihydrolipoamide <-> Acetyl-CoA + Dihydrolipoamide in the cytosol. pyruvate dehydrogenase (dihydrolipoamide) reversible (EC 2.3.1.12, 2.3.1.168), no gene assigned.

Glycine, serine, alanine, and threonine metabolism
- ATP + L-Aspartate -> ADP + 4-Phospho-L-aspartate in the cytosol. aspartate kinase, irreversible, no gene assigned.
- Nicotinamide adenine dinucleotide + L-Homoserine <-> H+ + Nicotinamide adenine dinucleotide - reduced + L-Aspartate 4-semialdehyde in the cytosol. homoserine dehydrogenase (NADH), no gene assigned.

Polyprenyl Metabolism
- Farnesyl diphosphate + 7 Isopentenyl diphosphate -> 7 Diphosphate + all trans Decaprenyl diphosphate in the cytosol. decaprenyl synthase (EC 2.5.1.91), no gene assigned.
- Isopentenyl diphosphate + all trans Decaprenyl diphosphate -> Diphosphate + Undecaprenyl diphosphate in the cytosol. undecaprenyl-diphosphate synthase, no gene assigned.

Phenylalanine metabolism
- O2 + Phenylpyruvate -> CO2 + 2-Hydroxyphenylacetate in the cytosol. Phenylpyruvate_oxygen oxidoreductase (hydroxylating,decarboxylating) (EC 1.13.11.27), no gene assigned.

Transport, Outer Membrane
- Bicarbonate [extracellular space] <-> Bicarbonate [periplasm]. Bicarbonate transport via diffusion (extracellular to periplasm), no gene assigned.

Glycogen and sucrose metabolism
- D-Fructose 6-phosphate + UDPglucose -> H+ + UDP + Sucrose 6-phosphate in the cytosol. sucrose phosphate synthase (EC 2.4.1.14), no gene assigned.
- H2O + Sucrose 6-phosphate -> Phosphate + Sucrose in the cytosol. sucrose-phosphate phosphatase (EC 3.1.3.24), no gene assigned.

Tyrosine metabolism
- H+ + 3,4-Dihydroxymandelaldehyde + Nicotinamide adenine dinucleotide - reduced <-> 3,4-Dihydroxyphenylethyleneglycol + Nicotinamide adenine dinucleotide in the cytosol. 3,4-Dihydroxyphenylethyleneglycol_NAD+ oxidoreductase (EC 1.1.1.1), no gene assigned.
- 3-(4-Hydroxyphenyl)pyruvate + O2 -> CO2 + Homogentisate in the cytosol. 4-Hydroxyphenylpyruvate_oxygen oxidoreductase (EC 1.13.11.27), no gene assigned.

Cholesterol metabolism
- Farnesyl diphosphate + Isopentenyl diphosphate -> Diphosphate + Geranylgeranyl diphosphate in the cytosol. farnesyltranstransferase (EC 2.5.1.29), no gene assigned.

Thiamin Biosynthesis
- Oxidized ferredoxin + L-Cysteine + L-Tyrosine + 1-deoxy-D-xylulose -> H+ + CO2 + H2O + Pyruvate + Ammonium + Reduced ferredoxin + 4-Hydroxy-benzyl alcohol + 4-Methyl-5-(2-hydroxyethyl)-thiazole in the cytosol. thiazole synthesis from xylulose, no gene assigned.

Thiamine metabolism
- 2 H+ + 5-amino-1-(5-phospho-D-ribosyl)imidazole -> Phosphate + 4-Amino-5-hydroxymethyl-2-methylpyrimidine + Glycolaldehyde in the cytosol. 4-amino-5-hydroxymethyl-2-methylpyrimidine synthetase, no gene assigned.

CoA Biosynthesis
- ATP + L-Cysteine + D-4'-Phosphopantothenate -> H+ + Diphosphate + AMP + N-((R)-4-Phosphopantothenoyl)-L-cysteine in the cytosol. 4'-Phosphopantothenate:L-cysteine ligase (EC 6.3.2, 6.3.2.5), no gene assigned.

Transport, extracellular
- Carbon monoxide [extracellular space] <-> Carbon monoxide [periplasm]. co transport via diffusion (extracellular to periplasm), no gene assigned.

Urea cycle/amino group metabolism
- H2O + L-Arginine -> Urea + Ornithine in the cytosol. arginase (EC 3.5.3.1), no gene assigned.

Calvin cycle/Pentose phosphate pathway
- ATP + D-Ribulose 5-phosphate -> ADP + H+ + D-Ribulose 1,5-bisphosphate in the cytosol. phosphoribulokinase (EC 2.7.1.19), no gene assigned.

Folate biosynthesis
- Dihydroneopterin -> Glycolaldehyde + 2-Amino-4-hydroxy-6-hydroxymethyl-7,8-dihydropteridine in the cytosol. dihydroneopterin aldolase, no gene assigned.
- 4-Aminobenzoate + 2-Amino-4-hydroxy-6-hydroxymethyl-7,8-dihydropteridine -> H2O + Dihydropteroate in the cytosol. Dihydropteroate synthase, no gene assigned.

Biomass and maintenance functions
- ATP + H2O -> ADP + Phosphate + H+ in the cytosol. Nucleoside-triphosphatase (ATP) (EC 3.6.1.15, 3.6.1.3, 3.6.1.5), no gene assigned.

Galactose metabolism
- H+ + UTP + D-Glucose 1-phosphate <-> Diphosphate + UDPglucose in the cytosol. UTP-glucose-1-phosphate uridylyltransferase, no gene assigned.
- ATP + D-Galactose -> ADP + H+ + alpha-D-Galactose 1-phosphate in the cytosol. galactokinase, no gene assigned.

IMP Biosynthesis
- CO2 + 5-amino-1-(5-phospho-D-ribosyl)imidazole <-> H+ + 5-amino-1-(5-phospho-D-ribosyl)imidazole-4-carboxylate in the cytosol. phosphoribosylaminoimidazole carboxylase (EC 4.1.1.21), no gene assigned.

Transport, ABC system
- ATP [cytosol] + H2O [cytosol] + Urea [periplasm] -> ADP [cytosol] + H+ [cytosol] + Phosphate [cytosol] + Urea [cytosol]. Urea transport via ABC system (periplasm), no gene assigned.

Vitamin B12 metabolism
- H+ + L-Threonine O-3-phosphate -> CO2 + D-1-Aminopropan-2-ol O-phosphate in the cytosol. threonine-phosphate decarboxylase, no gene assigned.

COA SYNTHESIS
- ATP + H+ + Pantetheine 4'-phosphate <-> Diphosphate + Dephospho-CoA in the cytosol. pantetheine-phosphate adenylyltransferase, no gene assigned.

Tryptophan metabolism
- Nicotinamide adenine dinucleotide + H2O + Indole-3-acetaldehyde -> 2 H+ + Nicotinamide adenine dinucleotide - reduced + Indole-3-acetate in the cytosol. aldehyde dehydrogenase (indole-3-acetaldehyde, NAD) (EC 1.2.1.3), no gene assigned.

Peptidoglycan Metabolism
- ATP + D-Alanyl-D-alanine + Reduced ferredoxin + UDP-N-acetylmuramoyl-L-alanyl-gamma-D-glutamyl-L-lysine -> ADP + Phosphate + Oxidized ferredoxin + UDP-N-acetylmuramoyl-L-alanyl-gamma-D-glutamyl-L-lysyl-D-alanyl-D-alanine in the cytosol. UDP-N-acetylmuramoyl-L-alanyl-D-glutamyl-L-lysyl-D-alanyl-D-alanine synthetase (gamma-glutamate) (EC 6.3.2.10), no gene assigned.

Glutathione metabolism
- Hydrogen peroxide + 2 Reduced glutathione <-> 2 H2O + Oxidized glutathione in the cytosol. glutathione peridoxase, no gene assigned.
- H2O + Reduced glutathione -> L-Glutamate + Cys-Gly in the cytosol. glutathione hydralase (periplasmic) (EC 3.4.19, 3.4.19.13), no gene assigned.

Glycine and Serine Metabolism
- Nicotinamide adenine dinucleotide + 3-Phospho-D-glycerate -> H+ + Nicotinamide adenine dinucleotide - reduced + 3-Phosphohydroxypyruvate in the cytosol. phosphoglycerate dehydrogenase reversible (EC 1.1.1.95), no gene assigned.
- 5,6,7,8-Tetrahydrofolate + L-Serine <-> H2O + Glycine + 5,10-Methylenetetrahydrofolate in the cytosol. glycine hydroxymethyltransferase, reversible (EC 2.1.2.1), no gene assigned.

Cofactor and Prosthetic Group Biosynthesis, Porphyrin and Chlorophyll Metabolism
- ATP + H2O + Co2+ + Hydrogenobyrinate a,c diamide -> ADP + 2 H+ + Phosphate + Cob(II)yrinate a,c diamide in the cytosol. cobaltochelatase (EC 6.6.1.2), no gene assigned.

Heme synthesis
- L-Glutamate 1-semialdehyde -> 5-Amino-4-oxopentanoate in the cytosol. glutamate-1-semialdehyde aminotransferase, no gene assigned.

Inositol phosphate metabolism
- D-Glucose 6-phosphate -> 1D-myo-Inositol 1-phosphate in the cytosol. myo-Inositol-1-phosphate synthase (EC 5.5.1.4), no gene assigned.

Terpenoid Biosynthesis
- 3 H+ + 3 Nicotinamide adenine dinucleotide phosphate - reduced + Geranylgeranyl diphosphate -> 3 Nicotinamide adenine dinucleotide phosphate + Phytyl diphosphate in the cytosol. geranylgeranyl diphosphate reductase (EC 1.3.1.83), no gene assigned.

Phenylalanine, tyrosine and tryptophan biosynthesis
- chorismate + Ammonium -> H+ + Pyruvate + H2O + Anthranilate in the cytosol. Anthranilate synthase 2 (EC 4.1.3.27), no gene assigned.

Glycerolipid metabolism
- Nicotinamide adenine dinucleotide + H2O + D-Glyceraldehyde <-> 2 H+ + Nicotinamide adenine dinucleotide - reduced + (R)-Glycerate in the cytosol. D-Glyceraldehyde dehydrogenase (EC 1.2.1.3), no gene assigned.

Phylloquinone biosynthesis
- S-Adenosyl-L-methionine + Demethylphylloquinone -> H+ + S-Adenosyl-L-homocysteine + Phylloquinone in the cytosol. demethylphylloquinone methyltransferase (EC 2.1.1.163), no gene assigned.

Glycine, serine and threonine metabolism
- L-Serine -> Pyruvate + Ammonium in the cytosol. L-serine ammonia-lyase (EC 4.3.1.15, 4.3.1.17, 4.3.1.19), no gene assigned.

Methionine and cysteine metabolism
- Acetyl-CoA + L-Serine -> Coenzyme A + O-Acetyl-L-serine in the cytosol. serine O-acetyltransferase, irreversible, no gene assigned.

Purine synthesis
- ATP + Glycine + 5-Phospho-beta-D-ribosylamine -> ADP + H+ + Phosphate + N1-(5-Phospho-D-ribosyl)glycinamide in the cytosol. phosphoribosylglycinamide synthetase, no gene assigned.
- ATP + L-Aspartate + 5-amino-1-(5-phospho-D-ribosyl)imidazole-4-carboxylate <-> ADP + H+ + Phosphate + (S)-2-[5-Amino-1-(5-phospho-D-ribosyl)imidazole-4-carboxamido]succinate in the cytosol. phosphoribosylaminoimidazolesuccinocarboxamide synthase, no gene assigned.

UREA CYCLE
- 2 H+ + H2O + Urea -> CO2 + 2 Ammonium in the cytosol. urease (EC 3.5.1.5), no gene assigned.

Photorespiration/Glyoxylate Degredation
- H+ + Oxalate -> CO2 + Formate in the cytosol. oxalate decarboxylase (EC 4.1.1.2), no gene assigned.

Transport: Thylakoid Membrane
- O2 [thylakoid lumen] <-> O2 [cytosol]. O2 transport (diffusion), lumen, no gene assigned.
- H2O [thylakoid lumen] <-> H2O [cytosol]. H2O transport via diffusion (tilacoid), no gene assigned.

Aminosugar metabolism
- H2O + UDP-N-acetyl-D-glucosamine <-> H+ + UDP + N-Acetyl-D-mannosamine in the cytosol. UDP-N-acetyl-D-glucosamine 2-epimerase (Hydrolysis) (EC 3.2.1.183, 5.1.3.14, 5.1.3.7), no gene assigned.

Carbohydrate Metabolism
- (S)-2-Acetolactate + H+ <-> CO2 + R-Acetoin in the cytosol. Acetolactate decarboxylase (EC 4.1.1.5), no gene assigned.